Biosynthesis of secondary metabolites - Anabaenopsis elenkinii (part 1 of 3)
KEGG pathway aee01110
Organism: Anabaenopsis elenkinii (Prokaryotes > Bacteria > Cyanobacteriota > Anabaenopsis)
Genes are placed on KEGG's reference pathway by orthology. The organism may not use every step.
Class: Pathway map

[Tocopherol/tocotorienol biosynthesis, homogentisate + phytyl/geranylgeranyl-PP => tocopherol/tocotorienol (module M00112, complete in this genome)]
(1) Phytyl diphosphate + Homogentisate <=> 2-Methyl-6-phytylquinol. Phytyl diphosphate + Homogentisate <=> 2-Methyl-6-phytylquinol + Diphosphate + CO2 (R07500, EC 2.5.1.115). Catalysed by homogentisate phytyltransferase / homogentisate geranylgeranyltransferase: IM676_14735.
(2) 2-Methyl-6-phytylquinol <=> 2,3-Dimethyl-5-phytylquinol. 2-Methyl-6-phytylquinol + S-Adenosyl-L-methionine <=> 2,3-Dimethyl-5-phytylquinol + S-Adenosyl-L-homocysteine (R07501, EC 2.1.1.295). Catalysed by MPBQ/MSBQ methyltransferase: IM676_19040.
(3) 2,3-Dimethyl-5-phytylquinol <=> gamma-Tocopherol (R07502, EC 5.5.1.24). Catalysed by tocopherol cyclase: IM676_11690.
(4) gamma-Tocopherol <=> alpha-Tocopherol. S-Adenosyl-L-methionine + gamma-Tocopherol <=> S-Adenosyl-L-homocysteine + alpha-Tocopherol (R07236, EC 2.1.1.95). Catalysed by tocopherol O-methyltransferase: IM676_14730.
(5) From the product of step 1: 2-Methyl-6-phytylquinol <=> delta-Tocopherol (R07503, EC 5.5.1.24). Catalysed by tocopherol cyclase: IM676_11690.
(6) delta-Tocopherol <=> beta-Tocopherol. delta-Tocopherol + S-Adenosyl-L-methionine <=> beta-Tocopherol + S-Adenosyl-L-homocysteine (R07504, EC 2.1.1.95). Catalysed by tocopherol O-methyltransferase: IM676_14730.
(7) From the substrate of step 1: Geranylgeranyl diphosphate + Homogentisate <=> 6-Geranylgeranyl-2-methylbenzene-1,4-diol. Geranylgeranyl diphosphate + Homogentisate <=> Diphosphate + 6-Geranylgeranyl-2-methylbenzene-1,4-diol + CO2 (R10708, EC 2.5.1.116). Catalysed by homogentisate phytyltransferase / homogentisate geranylgeranyltransferase: IM676_14735.
(8) 6-Geranylgeranyl-2-methylbenzene-1,4-diol <=> 6-Geranylgeranyl-2,3-dimethylbenzene-1,4-diol. S-Adenosyl-L-methionine + 6-Geranylgeranyl-2-methylbenzene-1,4-diol <=> S-Adenosyl-L-homocysteine + 6-Geranylgeranyl-2,3-dimethylbenzene-1,4-diol (R10710, EC 2.1.1.295). Catalysed by MPBQ/MSBQ methyltransferase: IM676_19040.
(9) 6-Geranylgeranyl-2,3-dimethylbenzene-1,4-diol <=> gamma-Tocotrienol. gamma-Tocotrienol <=> 6-Geranylgeranyl-2,3-dimethylbenzene-1,4-diol (R10624, EC 5.5.1.24). Catalysed by tocopherol cyclase: IM676_11690.
(10) gamma-Tocotrienol <=> alpha-Tocotrienol. S-Adenosyl-L-methionine + gamma-Tocotrienol <=> S-Adenosyl-L-homocysteine + alpha-Tocotrienol (R10491, EC 2.1.1.95). Catalysed by tocopherol O-methyltransferase: IM676_14730.
(11) From the product of step 7: 6-Geranylgeranyl-2-methylbenzene-1,4-diol <=> delta-Tocotrienol. delta-Tocotrienol <=> 6-Geranylgeranyl-2-methylbenzene-1,4-diol (R10623, EC 5.5.1.24). Catalysed by tocopherol cyclase: IM676_11690.
(12) delta-Tocotrienol <=> beta-Tocotrienol. S-Adenosyl-L-methionine + delta-Tocotrienol <=> S-Adenosyl-L-homocysteine + beta-Tocotrienol (R10492, EC 2.1.1.95). Catalysed by tocopherol O-methyltransferase: IM676_14730.

[Lycopene biosynthesis, geranylgeranyl-PP => lycopene (module M00097, complete in this genome)]
(1) Geranylgeranyl diphosphate <=> Prephytoene diphosphate. 2 Geranylgeranyl diphosphate <=> Diphosphate + Prephytoene diphosphate (R02065, EC 2.5.1.32). Catalysed by 15-cis-phytoene synthase: IM676_02170.
(2) Prephytoene diphosphate <=> 15-cis-Phytoene. Prephytoene diphosphate <=> Diphosphate + 15-cis-Phytoene (R04218, EC 2.5.1.32). Catalysed by 15-cis-phytoene synthase: IM676_02170.
(3) 15-cis-Phytoene <=> 15,9'-dicis-Phytofluene. 15-cis-Phytoene + Plastoquinone <=> 15,9'-dicis-Phytofluene + Plastoquinol (R09653, EC 1.3.5.5). Catalysed by 15-cis-phytoene desaturase: pds (IM676_02165).
(4) 15,9'-dicis-Phytofluene <=> 9,15,9'-tricis-zeta-Carotene. 15,9'-dicis-Phytofluene + Plastoquinone <=> 9,15,9'-tricis-zeta-Carotene + Plastoquinol (R09654, EC 1.3.5.5). Catalysed by 15-cis-phytoene desaturase: pds.
(5) 9,15,9'-tricis-zeta-Carotene <=> 9,9'-dicis-zeta-Carotene (R09655, EC 5.2.1.12). Catalysed by zeta-carotene isomerase: IM676_09075.
(6) 9,9'-dicis-zeta-Carotene <=> 7,9,9'-tricis-Neurosporene. 9,9'-dicis-zeta-Carotene + Quinone <=> 7,9,9'-tricis-Neurosporene + Hydroquinone (R09656, EC 1.3.5.6). Catalysed by zeta-carotene desaturase: zds (IM676_12935).
(7) 7,9,9'-tricis-Neurosporene <=> 7,9,7',9'-tetracis-Lycopene. 7,9,9'-tricis-Neurosporene + Quinone <=> 7,9,7',9'-tetracis-Lycopene + Hydroquinone (R09658, EC 1.3.5.6). Catalysed by zeta-carotene desaturase: zds.
(8) 7,9,7',9'-tetracis-Lycopene <=> Lycopene (R07512, EC 5.2.1.13). Catalysed by prolycopene isomerase: crtH (IM676_07700).
(9) From the product of step 2: 15-cis-Phytoene <=> all-trans-Phytofluene. Reaction R09692. No gene is listed for this step.
(10) all-trans-Phytofluene <=> all-trans-zeta-Carotene. all-trans-Phytofluene + Acceptor <=> all-trans-zeta-Carotene + Reduced acceptor (R04787, EC 1.3.5.5). Catalysed by 15-cis-phytoene desaturase: pds.
(11) all-trans-zeta-Carotene <=> all-trans-Neurosporene. all-trans-zeta-Carotene + Reduced acceptor + Oxygen <=> all-trans-Neurosporene + 2 H2O + Acceptor (R04798, EC 1.3.5.6). Catalysed by zeta-carotene desaturase: zds.
(12) all-trans-Neurosporene <=> Lycopene. all-trans-Neurosporene + Reduced acceptor + Oxygen <=> Lycopene + Acceptor + 2 H2O (R04800, EC 1.3.5.6). Catalysed by zeta-carotene desaturase: zds.

[Heme biosynthesis, plants and bacteria, glutamate => heme (module M00121, complete in this genome)]
(1) L-Glutamate <=> L-Glutamyl-tRNA(Glu). tRNA(Glu) + L-Glutamate + ATP <=> L-Glutamyl-tRNA(Glu) + Diphosphate + AMP (R05578, EC 6.1.1.17). Catalysed by glutamyl-tRNA synthetase: IM676_18240.
(2) L-Glutamyl-tRNA(Glu) <=> (S)-4-Amino-5-oxopentanoate. L-Glutamyl-tRNA(Glu) + NADPH + H+ <=> (S)-4-Amino-5-oxopentanoate + tRNA(Glu) + NADP+ (R04109, EC 1.2.1.70). Catalysed by glutamyl-tRNA reductase: IM676_00825.
(3) (S)-4-Amino-5-oxopentanoate <=> 5-Aminolevulinate. 5-Aminolevulinate <=> (S)-4-Amino-5-oxopentanoate (R02272, EC 5.4.3.8). Catalysed by glutamate-1-semialdehyde 2,1-aminomutase: hemL (IM676_17765).
(4) 5-Aminolevulinate <=> Porphobilinogen. 2 5-Aminolevulinate <=> Porphobilinogen + 2 H2O (R00036, EC 4.2.1.24). Catalysed by porphobilinogen synthase: hemB (IM676_15060).
(5) Porphobilinogen <=> Hydroxymethylbilane. 4 Porphobilinogen + H2O <=> Hydroxymethylbilane + 4 Ammonia (R00084, EC 2.5.1.61). Catalysed by hydroxymethylbilane synthase: hemC (IM676_13145).
(6) Hydroxymethylbilane <=> Uroporphyrinogen III. Hydroxymethylbilane <=> Uroporphyrinogen III + H2O (R03165, EC 4.2.1.75). Catalysed by uroporphyrinogen III methyltransferase / synthase: cobA (IM676_03330).
(7) Uroporphyrinogen III <=> Coproporphyrinogen III. Uroporphyrinogen III <=> Coproporphyrinogen III + 4 CO2 (R03197, EC 4.1.1.37). Catalysed by uroporphyrinogen decarboxylase: IM676_02050.
(8) Coproporphyrinogen III <=> Protoporphyrinogen IX. Coproporphyrinogen III + Oxygen <=> Protoporphyrinogen IX + 2 CO2 + 2 H2O (R03220, EC 1.3.3.3). Catalysed by coproporphyrinogen III oxidase: hemF (IM676_04045), hemF (IM676_09345), hemF (IM676_09765). Alternatively: Coproporphyrinogen III + 2 S-Adenosyl-L-methionine <=> Protoporphyrinogen IX + 2 CO2 + 2 L-Methionine + 2 5'-Deoxyadenosine (R06895, EC 1.3.98.3). Catalysed by oxygen-independent coproporphyrinogen III oxidase: hemN (IM676_13225).
(9) Protoporphyrinogen IX => Protoporphyrin. Protoporphyrinogen IX + 3 Acceptor <=> Protoporphyrin + 3 Reduced acceptor (R12605, EC 1.3.99.-). Catalysed by protoporphyrinogen IX oxidase: hemJ (IM676_11525).
(10) Protoporphyrin <=> Heme. Protoporphyrin + Fe2+ <=> Heme + 2 H+ (R00310, EC 4.98.1.1). Catalysed by protoporphyrin/coproporphyrin ferrochelatase: IM676_11400, IM676_14940.

[Phylloquinone biosynthesis, chorismate (+ phytyl-PP) => phylloquinol (module M00932, complete in this genome)]
(1) Chorismate <=> Isochorismate (R01717, EC 5.4.4.2). Catalysed by menaquinone-specific isochorismate synthase: IM676_00370.
(2) Isochorismate <=> 2-Succinyl-5-enolpyruvyl-6-hydroxy-3-cyclohexene-1-carboxylate. Isochorismate + 2-Oxoglutarate <=> 2-Succinyl-5-enolpyruvyl-6-hydroxy-3-cyclohexene-1-carboxylate + CO2 (R08165, EC 2.2.1.9). Catalysed by 2-succinyl-5-enolpyruvyl-6-hydroxy-3-cyclohexene-1-carboxylate synthase: menD (IM676_01125).
(3) 2-Succinyl-5-enolpyruvyl-6-hydroxy-3-cyclohexene-1-carboxylate <=> (1R,6R)-6-Hydroxy-2-succinylcyclohexa-2,4-diene-1-carboxylate. 2-Succinyl-5-enolpyruvyl-6-hydroxy-3-cyclohexene-1-carboxylate <=> (1R,6R)-6-Hydroxy-2-succinylcyclohexa-2,4-diene-1-carboxylate + Pyruvate (R08166, EC 4.2.99.20). Catalysed by 2-succinyl-6-hydroxy-2,4-cyclohexadiene-1-carboxylate synthase: menH (IM676_06950).
(4) (1R,6R)-6-Hydroxy-2-succinylcyclohexa-2,4-diene-1-carboxylate <=> 2-Succinylbenzoate. 2-Succinylbenzoate + H2O <=> (1R,6R)-6-Hydroxy-2-succinylcyclohexa-2,4-diene-1-carboxylate (R04031, EC 4.2.1.113). Catalysed by o-succinylbenzoate synthase: IM676_00360.
(5) 2-Succinylbenzoate <=> 2-Succinylbenzoyl-CoA. ATP + 2-Succinylbenzoate + CoA <=> AMP + Diphosphate + 2-Succinylbenzoyl-CoA (R04030, EC 6.2.1.26). Catalysed by o-succinylbenzoate---CoA ligase: IM676_00350.
(6) 2-Succinylbenzoyl-CoA <=> 1,4-Dihydroxy-2-naphthoyl-CoA. 2-Succinylbenzoyl-CoA <=> 1,4-Dihydroxy-2-naphthoyl-CoA + H2O (R07263, EC 4.1.3.36). Catalysed by naphthoate synthase: menB (IM676_01130).
(7) 1,4-Dihydroxy-2-naphthoyl-CoA <=> 1,4-Dihydroxy-2-naphthoate. 1,4-Dihydroxy-2-naphthoyl-CoA + H2O <=> 1,4-Dihydroxy-2-naphthoate + CoA (R07262, EC 3.1.2.28). Catalysed by 1,4-dihydroxy-2-naphthoyl-CoA hydrolase: IM676_00345.
(8) 1,4-Dihydroxy-2-naphthoate => 2-Carboxy-1,4-naphthoquinone. Reaction R12254. No gene is listed for this step.
(9) 2-Carboxy-1,4-naphthoquinone + Phytyl diphosphate <=> 2-Phytyl-1,4-naphthoquinone. Phytyl diphosphate + 2-Carboxy-1,4-naphthoquinone <=> 2-Phytyl-1,4-naphthoquinone + Diphosphate + CO2 (R12255, EC 2.5.1.130). Catalysed by 2-carboxy-1,4-naphthoquinone phytyltransferase: IM676_00365.
(10) 2-Phytyl-1,4-naphthoquinone <=> Demethylphylloquinol. 2-Phytyl-1,4-naphthoquinone + NADPH + H+ <=> Demethylphylloquinol + NADP+ (R11061, EC 1.6.5.12). Catalysed by demethylphylloquinone reductase: IM676_10380.
(11) Demethylphylloquinol <=> Phylloquinol. Demethylphylloquinol + S-Adenosyl-L-methionine <=> Phylloquinol + S-Adenosyl-L-homocysteine (R04994, EC 2.1.1.329). Catalysed by demethylphylloquinol methyltransferase: ubiE (IM676_07415).

[C5 isoprenoid biosynthesis, non-mevalonate pathway (module M00096, complete in this genome)]
(1) D-Glyceraldehyde 3-phosphate + Pyruvate <=> 1-Deoxy-D-xylulose 5-phosphate. Pyruvate + D-Glyceraldehyde 3-phosphate <=> 1-Deoxy-D-xylulose 5-phosphate + CO2 (R05636, EC 2.2.1.7). Catalysed by 1-deoxy-D-xylulose-5-phosphate synthase: IM676_12040.
(2) 1-Deoxy-D-xylulose 5-phosphate <=> 2-C-Methyl-D-erythritol 4-phosphate. 2-C-Methyl-D-erythritol 4-phosphate + NADP+ <=> 1-Deoxy-D-xylulose 5-phosphate + NADPH + H+ (R05688, EC 1.1.1.267). Catalysed by 1-deoxy-D-xylulose-5-phosphate reductoisomerase: IM676_08420.
(3) 2-C-Methyl-D-erythritol 4-phosphate <=> 4-(Cytidine 5'-diphospho)-2-C-methyl-D-erythritol. 2-C-Methyl-D-erythritol 4-phosphate + CTP <=> 4-(Cytidine 5'-diphospho)-2-C-methyl-D-erythritol + Diphosphate (R05633, EC 2.7.7.60). Catalysed by 2-C-methyl-D-erythritol 4-phosphate cytidylyltransferase: IM676_05465.
(4) 4-(Cytidine 5'-diphospho)-2-C-methyl-D-erythritol <=> 2-Phospho-4-(cytidine 5'-diphospho)-2-C-methyl-D-erythritol. 4-(Cytidine 5'-diphospho)-2-C-methyl-D-erythritol + ATP <=> 2-Phospho-4-(cytidine 5'-diphospho)-2-C-methyl-D-erythritol + ADP (R05634, EC 2.7.1.148). Catalysed by 4-diphosphocytidyl-2-C-methyl-D-erythritol kinase: IM676_07495.
(5) 2-Phospho-4-(cytidine 5'-diphospho)-2-C-methyl-D-erythritol <=> 2-C-Methyl-D-erythritol 2,4-cyclodiphosphate. 2-Phospho-4-(cytidine 5'-diphospho)-2-C-methyl-D-erythritol <=> 2-C-Methyl-D-erythritol 2,4-cyclodiphosphate + CMP (R05637, EC 4.6.1.12). Catalysed by 2-C-methyl-D-erythritol 2,4-cyclodiphosphate synthase: IM676_08135.
(6) 2-C-Methyl-D-erythritol 2,4-cyclodiphosphate <=> 1-Hydroxy-2-methyl-2-butenyl 4-diphosphate. 2-C-Methyl-D-erythritol 2,4-cyclodiphosphate + 2 Reduced ferredoxin <=> 1-Hydroxy-2-methyl-2-butenyl 4-diphosphate + H2O + 2 Oxidized ferredoxin (R08689, EC 1.17.7.1). Catalysed by (E)-4-hydroxy-3-methylbut-2-enyl-diphosphate synthase: ispG (IM676_05445). Alternatively: 1-Hydroxy-2-methyl-2-butenyl 4-diphosphate + H2O + Oxidized flavodoxin <=> 2-C-Methyl-D-erythritol 2,4-cyclodiphosphate + Reduced flavodoxin (R10859, EC 1.17.7.3). Catalysed by (E)-4-hydroxy-3-methylbut-2-enyl-diphosphate synthase: ispG.
(7) 1-Hydroxy-2-methyl-2-butenyl 4-diphosphate <=> Isopentenyl diphosphate. 1-Hydroxy-2-methyl-2-butenyl 4-diphosphate + 2 Reduced ferredoxin + 2 H+ <=> Isopentenyl diphosphate + 2 Oxidized ferredoxin + H2O (R05884, EC 1.17.7.4). Catalysed by 4-hydroxy-3-methylbut-2-en-1-yl diphosphate reductase: IM676_18540.
(8) Isopentenyl diphosphate <=> Dimethylallyl diphosphate (R01123, EC 5.3.3.2). Catalysed by isopentenyl-diphosphate Delta-isomerase: IM676_18380.

[Lysine biosynthesis, DAP aminotransferase pathway, aspartate => lysine (module M00527, complete in this genome)]
(1) L-Aspartate <=> 4-Phospho-L-aspartate. ATP + L-Aspartate <=> ADP + 4-Phospho-L-aspartate (R00480, EC 2.7.2.4). Catalysed by aspartate kinase: IM676_04785.
(2) 4-Phospho-L-aspartate <=> L-Aspartate 4-semialdehyde. L-Aspartate 4-semialdehyde + Orthophosphate + NADP+ <=> 4-Phospho-L-aspartate + NADPH + H+ (R02291, EC 1.2.1.11). Catalysed by aspartate-semialdehyde dehydrogenase: IM676_08735.
(3) L-Aspartate 4-semialdehyde <=> (2S,4S)-4-Hydroxy-2,3,4,5-tetrahydrodipicolinate. L-Aspartate 4-semialdehyde + Pyruvate <=> (2S,4S)-4-Hydroxy-2,3,4,5-tetrahydrodipicolinate + H2O (R10147, EC 4.3.3.7). Catalysed by 4-hydroxy-tetrahydrodipicolinate synthase: dapA (IM676_08740).
(4) (2S,4S)-4-Hydroxy-2,3,4,5-tetrahydrodipicolinate <=> 2,3,4,5-Tetrahydrodipicolinate. 2,3,4,5-Tetrahydrodipicolinate + NAD+ + H2O <=> (2S,4S)-4-Hydroxy-2,3,4,5-tetrahydrodipicolinate + NADH + H+ (R04198, EC 1.17.1.8). Catalysed by 4-hydroxy-tetrahydrodipicolinate reductase: IM676_16220. Alternatively: 2,3,4,5-Tetrahydrodipicolinate + NADP+ + H2O <=> (2S,4S)-4-Hydroxy-2,3,4,5-tetrahydrodipicolinate + NADPH + H+ (R04199, EC 1.17.1.8). Catalysed by 4-hydroxy-tetrahydrodipicolinate reductase: IM676_16220.
(5) 2,3,4,5-Tetrahydrodipicolinate <=> LL-2,6-Diaminoheptanedioate. LL-2,6-Diaminoheptanedioate + 2-Oxoglutarate <=> 2,3,4,5-Tetrahydrodipicolinate + L-Glutamate + H2O (R07613, EC 2.6.1.83). Catalysed by LL-diaminopimelate aminotransferase: IM676_00220, IM676_08530, IM676_16890.
(6) LL-2,6-Diaminoheptanedioate <=> meso-2,6-Diaminoheptanedioate (R02735, EC 5.1.1.7). Catalysed by diaminopimelate epimerase: IM676_13215.
(7) meso-2,6-Diaminoheptanedioate <=> L-Lysine. meso-2,6-Diaminoheptanedioate <=> L-Lysine + CO2 (R00451, EC 4.1.1.20). Catalysed by diaminopimelate decarboxylase: lysA (IM676_15525).

[Tryptophan biosynthesis, chorismate => tryptophan (module M00023, complete in this genome)]
(1) Chorismate <=> Anthranilate. Chorismate + Ammonia <=> Anthranilate + Pyruvate + H2O (R00985, EC 4.1.3.27). Catalysed by anthranilate synthase component I: trpE (IM676_06665); anthranilate synthase component II: IM676_18285. Alternatively: Chorismate + L-Glutamine <=> Anthranilate + Pyruvate + L-Glutamate (R00986, EC 4.1.3.27). Catalysed by anthranilate synthase component I: trpE; anthranilate synthase component II: IM676_18285.
(2) Anthranilate <=> N-(5-Phospho-D-ribosyl)anthranilate. N-(5-Phospho-D-ribosyl)anthranilate + Diphosphate <=> Anthranilate + 5-Phospho-alpha-D-ribose 1-diphosphate (R01073, EC 2.4.2.18). Catalysed by anthranilate phosphoribosyltransferase: trpD (IM676_15710).
(3) N-(5-Phospho-D-ribosyl)anthranilate <=> 1-(2-Carboxyphenylamino)-1-deoxy-D-ribulose 5-phosphate (R03509, EC 5.3.1.24). Catalysed by phosphoribosylanthranilate isomerase: IM676_14775.
(4) 1-(2-Carboxyphenylamino)-1-deoxy-D-ribulose 5-phosphate <=> Indoleglycerol phosphate. 1-(2-Carboxyphenylamino)-1-deoxy-D-ribulose 5-phosphate <=> Indoleglycerol phosphate + CO2 + H2O (R03508, EC 4.1.1.48). Catalysed by indole-3-glycerol phosphate synthase: trpC (IM676_07520), trpC (IM676_16370).
(5) Indoleglycerol phosphate <=> L-Tryptophan. L-Serine + Indoleglycerol phosphate <=> L-Tryptophan + D-Glyceraldehyde 3-phosphate + H2O (R02722, EC 4.2.1.20). Catalysed by tryptophan synthase alpha chain: trpA (IM676_04410); tryptophan synthase beta chain: trpB (IM676_17380).

[Threonine biosynthesis, aspartate => homoserine => threonine (module M00018, complete in this genome)]
(1) L-Aspartate <=> 4-Phospho-L-aspartate. Reaction R00480 (IM676_04785), as in step 1 of module M00527.
(2) 4-Phospho-L-aspartate <=> L-Aspartate 4-semialdehyde. Reaction R02291 (IM676_08735), as in step 2 of module M00527.
(3) L-Aspartate 4-semialdehyde <=> L-Homoserine. L-Homoserine + NAD+ <=> L-Aspartate 4-semialdehyde + NADH + H+ (R01773, EC 1.1.1.3). Catalysed by homoserine dehydrogenase: IM676_03980. Alternatively: L-Homoserine + NADP+ <=> L-Aspartate 4-semialdehyde + NADPH + H+ (R01775, EC 1.1.1.3). Catalysed by homoserine dehydrogenase: IM676_03980.
(4) L-Homoserine <=> O-Phospho-L-homoserine. ATP + L-Homoserine <=> ADP + O-Phospho-L-homoserine (R01771, EC 2.7.1.39). Catalysed by homoserine kinase: IM676_06620.
(5) O-Phospho-L-homoserine <=> L-Threonine. O-Phospho-L-homoserine + H2O <=> L-Threonine + Orthophosphate (R01466, EC 4.2.3.1). Catalysed by threonine synthase: IM676_09000, IM676_15195.

[Ornithine-ammonia cycle (module M00978, complete in this genome)]
(1) Ammonia <=> L-Glutamine. ATP + L-Glutamate + Ammonia <=> ADP + Orthophosphate + L-Glutamine (R00253, EC 6.3.1.2). Catalysed by glutamine synthetase: glnA (IM676_06070).
(2) L-Glutamine <=> Carbamoyl phosphate. 2 ATP + L-Glutamine + HCO3- + H2O <=> 2 ADP + Orthophosphate + L-Glutamate + Carbamoyl phosphate (R00575, EC 6.3.5.5). Catalysed by carbamoyl-phosphate synthase large subunit: carB (IM676_08220); carbamoyl-phosphate synthase small subunit: carA (IM676_15715).
(3) Carbamoyl phosphate <=> L-Citrulline. Carbamoyl phosphate + L-Ornithine <=> Orthophosphate + L-Citrulline (R01398, EC 2.1.3.3). Catalysed by ornithine carbamoyltransferase: argF (IM676_01585).
(4) L-Citrulline <=> N-(L-Arginino)succinate. ATP + L-Citrulline + L-Aspartate <=> AMP + Diphosphate + N-(L-Arginino)succinate (R01954, EC 6.3.4.5). Catalysed by argininosuccinate synthase: IM676_04270.
(5) N-(L-Arginino)succinate <=> L-Arginine. N-(L-Arginino)succinate <=> Fumarate + L-Arginine (R01086, EC 4.3.2.1). Catalysed by argininosuccinate lyase: argH (IM676_08120).
(6) L-Arginine <=> CO2 + Ammonia. L-Arginine + 2 H2O <=> L-Ornithine + CO2 + 2 Ammonia (R13308, EC 3.5.3.27). Catalysed by arginine dihydrolase / ornithine cyclodeaminase: IM676_00975.

[Leucine biosynthesis, 2-oxoisovalerate => 2-oxoisocaproate (module M00432, complete in this genome)]
(1) 3-Methyl-2-oxobutanoic acid + Acetyl-CoA <=> alpha-Isopropylmalate. alpha-Isopropylmalate + CoA <=> Acetyl-CoA + 3-Methyl-2-oxobutanoic acid + H2O (R01213, EC 2.3.3.13). Catalysed by 2-isopropylmalate synthase: IM676_09710, cimA (IM676_18510).
(2) alpha-Isopropylmalate <=> (2R,3S)-3-Isopropylmalate. alpha-Isopropylmalate <=> 2-Isopropylmaleate + H2O (R03968, EC 4.2.1.33). Catalysed by 3-isopropylmalate/(R)-2-methylmalate dehydratase large subunit: leuC (IM676_10175); 3-isopropylmalate/(R)-2-methylmalate dehydratase small subunit: IM676_10180. Then: (2R,3S)-3-Isopropylmalate <=> 2-Isopropylmaleate + H2O (R04001, EC 4.2.1.33). Catalysed by 3-isopropylmalate/(R)-2-methylmalate dehydratase large subunit: leuC; 3-isopropylmalate/(R)-2-methylmalate dehydratase small subunit: IM676_10180.
(3) (2R,3S)-3-Isopropylmalate => 4-Methyl-2-oxopentanoate. (2R,3S)-3-Isopropylmalate + NAD+ <=> (2S)-2-Isopropyl-3-oxosuccinate + NADH + H+ (R04426, EC 1.1.1.85). Catalysed by 3-isopropylmalate dehydrogenase: leuB (IM676_09580). Then: 4-Methyl-2-oxopentanoate + CO2 <=> (2S)-2-Isopropyl-3-oxosuccinate (R01652). Non-enzymatic.

[Zeaxanthin biosynthesis, lycopene => beta-carotene => zeaxanthin (module M01045, complete in this genome)]
(1) Lycopene <=> gamma-Carotene (R05341, EC 5.5.1.19). Catalysed by lycopene beta-cyclase: IM676_17425; lycopene cyclase CruA: IM676_18500; lycopene cyclase CruP: IM676_16800.
(2) gamma-Carotene <=> beta-Carotene (R03824, EC 5.5.1.19). Catalysed by lycopene beta-cyclase: IM676_17425; lycopene cyclase CruA: IM676_18500; lycopene cyclase CruP: IM676_16800.
(3) beta-Carotene <=> beta-Cryptoxanthin. beta-Carotene + 2 Reduced ferredoxin + H+ + Oxygen <=> beta-Cryptoxanthin + 2 Oxidized ferredoxin + H2O (R07558, EC 1.14.13.-). Catalysed by beta-carotene hydroxylase: IM676_01295.
(4) beta-Cryptoxanthin <=> Zeaxanthin. beta-Cryptoxanthin + 2 Reduced ferredoxin + H+ + Oxygen <=> Zeaxanthin + 2 Oxidized ferredoxin + H2O (R07559, EC 1.14.13.-). Catalysed by beta-carotene hydroxylase: IM676_01295.

[C10-C20 isoprenoid biosynthesis, bacteria (module M00364, complete in this genome)]
(1) Dimethylallyl diphosphate + Isopentenyl diphosphate <=> Geranyl diphosphate. Dimethylallyl diphosphate + Isopentenyl diphosphate <=> Diphosphate + Geranyl diphosphate (R01658, EC 2.5.1.1). Catalysed by geranylgeranyl diphosphate synthase, type II: IM676_12820.
(2) Geranyl diphosphate + Isopentenyl diphosphate <=> trans,trans-Farnesyl diphosphate. Geranyl diphosphate + Isopentenyl diphosphate <=> Diphosphate + trans,trans-Farnesyl diphosphate (R02003, EC 2.5.1.10). Catalysed by geranylgeranyl diphosphate synthase, type II: IM676_12820.
(3) trans,trans-Farnesyl diphosphate + Isopentenyl diphosphate <=> Geranylgeranyl diphosphate. trans,trans-Farnesyl diphosphate + Isopentenyl diphosphate <=> Diphosphate + Geranylgeranyl diphosphate (R02061, EC 2.5.1.29). Catalysed by geranylgeranyl diphosphate synthase, type II: IM676_12820.

[Cysteine biosynthesis, serine => cysteine (module M00021, complete in this genome)]
(1) L-Serine <=> O-Acetyl-L-serine. L-Serine + Acetyl-CoA <=> O-Acetyl-L-serine + CoA (R00586, EC 2.3.1.30). Catalysed by serine O-acetyltransferase: cysE (IM676_10030), cysE (IM676_10065), cysE (IM676_12155), IM676_16950.
(2) O-Acetyl-L-serine + Hydrogen sulfide <=> L-Cysteine. O-Acetyl-L-serine + Hydrogen sulfide <=> L-Cysteine + Acetate (R00897, EC 2.5.1.47). Catalysed by cysteine synthase: cysK (IM676_03525), IM676_09455, cysK (IM676_12165), cysK (IM676_17280).

[Histidine biosynthesis, PRPP => histidine (module M00026, partly present)]
(1) 5-Phospho-alpha-D-ribose 1-diphosphate <=> 1-(5-Phospho-D-ribosyl)-ATP. 1-(5-Phospho-D-ribosyl)-ATP + Diphosphate <=> ATP + 5-Phospho-alpha-D-ribose 1-diphosphate (R01071, EC 2.4.2.17). Catalysed by ATP phosphoribosyltransferase: IM676_00285; ATP phosphoribosyltransferase regulatory subunit: IM676_09665.
(2) 1-(5-Phospho-D-ribosyl)-ATP <=> Phosphoribosyl-AMP. 1-(5-Phospho-D-ribosyl)-ATP + H2O <=> Phosphoribosyl-AMP + Diphosphate (R04035, EC 3.6.1.31). Catalysed by phosphoribosyl-AMP cyclohydrolase / phosphoribosyl-ATP pyrophosphohydrolase: IM676_17760.
(3) Phosphoribosyl-AMP <=> 5-(5-Phospho-D-ribosylaminoformimino)-1-(5-phosphoribosyl)-imidazole-4-carboxamide. Phosphoribosyl-AMP + H2O <=> 5-(5-Phospho-D-ribosylaminoformimino)-1-(5-phosphoribosyl)-imidazole-4-carboxamide (R04037, EC 3.5.4.19). Catalysed by phosphoribosyl-AMP cyclohydrolase: hisI (IM676_18140); phosphoribosyl-AMP cyclohydrolase / phosphoribosyl-ATP pyrophosphohydrolase: IM676_17760.
(4) 5-(5-Phospho-D-ribosylaminoformimino)-1-(5-phosphoribosyl)-imidazole-4-carboxamide <=> N-(5'-Phospho-D-1'-ribulosylformimino)-5-amino-1-(5''-phospho-D-ribosyl)-4-imidazolecarboxamide (R04640, EC 5.3.1.16). Catalysed by phosphoribosylformimino-5-aminoimidazole carboxamide ribotide isomerase: hisA (IM676_00760).
(5) N-(5'-Phospho-D-1'-ribulosylformimino)-5-amino-1-(5''-phospho-D-ribosyl)-4-imidazolecarboxamide <=> D-erythro-1-(Imidazol-4-yl)glycerol 3-phosphate. N-(5'-Phospho-D-1'-ribulosylformimino)-5-amino-1-(5''-phospho-D-ribosyl)-4-imidazolecarboxamide + L-Glutamine <=> D-erythro-1-(Imidazol-4-yl)glycerol 3-phosphate + 1-(5'-Phosphoribosyl)-5-amino-4-imidazolecarboxamide + L-Glutamate (R04558, EC 4.3.2.10). Catalysed by imidazole glycerol-phosphate synthase subunit HisF: hisF (IM676_00095); imidazole glycerol-phosphate synthase subunit HisH: hisH (IM676_00665).
(6) D-erythro-1-(Imidazol-4-yl)glycerol 3-phosphate <=> 3-(Imidazol-4-yl)-2-oxopropyl phosphate. D-erythro-1-(Imidazol-4-yl)glycerol 3-phosphate <=> 3-(Imidazol-4-yl)-2-oxopropyl phosphate + H2O (R03457, EC 4.2.1.19). Catalysed by imidazoleglycerol-phosphate dehydratase: hisB (IM676_19150).
(7) 3-(Imidazol-4-yl)-2-oxopropyl phosphate <=> L-Histidinol phosphate. L-Histidinol phosphate + 2-Oxoglutarate <=> 3-(Imidazol-4-yl)-2-oxopropyl phosphate + L-Glutamate (R03243, EC 2.6.1.9). Catalysed by histidinol-phosphate aminotransferase: IM676_02830, IM676_02880, IM676_15095, hisC (IM676_18200).
(8) L-Histidinol phosphate <=> L-Histidinol. Reaction R03013. No gene is listed for this step.
(9) L-Histidinol <=> L-Histidinal. L-Histidinol + NAD+ <=> L-Histidinal + NADH + H+ (R03012, EC 1.1.1.23). Catalysed by histidinol dehydrogenase: hisD (IM676_01635), hisD (IM676_07995).
(10) L-Histidinal <=> L-Histidine. L-Histidinal + H2O + NAD+ <=> L-Histidine + NADH + H+ (R01163, EC 1.1.1.23). Catalysed by histidinol dehydrogenase: hisD.

[Valine/isoleucine biosynthesis, pyruvate => valine / 2-oxobutanoate => isoleucine (module M00019, partly present)]
(1) Pyruvate <=> (S)-2-Acetolactate. (S)-2-Acetolactate + CO2 <=> 2 Pyruvate (R00226, EC 2.2.1.6). Catalysed by acetolactate synthase I/II/III large subunit: IM676_07660, ilvB (IM676_14920); acetolactate synthase I/III small subunit: ilvN (IM676_05425).
(2) (S)-2-Acetolactate <=> 3-Hydroxy-3-methyl-2-oxobutanoic acid (R05071, EC 1.1.1.86). Catalysed by ketol-acid reductoisomerase: ilvC (IM676_05560).
(3) 3-Hydroxy-3-methyl-2-oxobutanoic acid <=> (R)-2,3-Dihydroxy-3-methylbutanoate. (R)-2,3-Dihydroxy-3-methylbutanoate + NADP+ <=> 3-Hydroxy-3-methyl-2-oxobutanoic acid + NADPH + H+ (R04440, EC 1.1.1.86). Catalysed by ketol-acid reductoisomerase: ilvC.
Alternative to steps 2-3: (S)-2-Acetolactate => (R)-2,3-Dihydroxy-3-methylbutanoate. (R)-2,3-Dihydroxy-3-methylbutanoate + NADP+ <=> (S)-2-Acetolactate + NADPH + H+ (R04439, EC 1.1.1.86). Catalysed by ketol-acid reductoisomerase: ilvC.
(4) (R)-2,3-Dihydroxy-3-methylbutanoate <=> 3-Methyl-2-oxobutanoic acid. (R)-2,3-Dihydroxy-3-methylbutanoate <=> 3-Methyl-2-oxobutanoic acid + H2O (R04441, EC 4.2.1.9). Catalysed by dihydroxy-acid dehydratase: ilvD (IM676_00475).
(5) 3-Methyl-2-oxobutanoic acid <=> L-Valine. Reaction R01214. No gene is listed for this step.
(6) New starting compound: 2-Oxobutanoate <=> (S)-2-Aceto-2-hydroxybutanoate. Pyruvate + 2-Oxobutanoate <=> (S)-2-Aceto-2-hydroxybutanoate + CO2 (R08648, EC 2.2.1.6). Catalysed by acetolactate synthase I/II/III large subunit: IM676_07660, ilvB; acetolactate synthase I/III small subunit: ilvN.
(7) (S)-2-Aceto-2-hydroxybutanoate <=> (R)-3-Hydroxy-3-methyl-2-oxopentanoate (R05069, EC 1.1.1.86). Catalysed by ketol-acid reductoisomerase: ilvC.
